AGORA2 Lactococcus lactis subsp lactis KF147: Fructose and mannose metabolism
Organism: Lactococcus lactis subsp lactis KF147
8 reactions and 6 genes.
Reactions are grouped by the subsystem they have in other AGORA2 strains.

1. D-Fructose 1-Phosphate D-Glyceraldehyde-3-Phosphate-Lyase, EC 4.1.2.13
   D-Fructose 1-phosphate ⇌ Dihydroxyacetone phosphate + D-Glyceraldehyde  (cytoplasm)
   Genes: LLKF_RS10500

2. Hexokinase (D-Mannose:ATP), EC 2.7.1.1, 2.7.1.7
   ATP + D-Mannose → ADP + H+ + D-Mannose 6-phosphate  (cytoplasm)

3. Mannose-6-Phosphate Isomerase, EC 5.3.1.8
   D-Mannose 6-phosphate ⇌ D-Fructose 6-phosphate  (cytoplasm)
   Genes: LLKF_RS04050

4. D-Fructose-6-phosphate D-erythrose-4-phosphate-lyase, EC 4.1.2.22
   D-Fructose 6-phosphate + phosphate → Acetyl phosphate + D-Erythrose 4-phosphate + H2O  (cytoplasm)
   Genes: LLKF_RS08125

5. mannitol-1-phosphate 5-dehydrogenase, EC 1.1.1.17
   D-Mannitol 1-phosphate + NAD+ ⇌ D-Fructose 6-phosphate + H+ + NADH  (cytoplasm)
   Genes: LLKF_RS00170

6. Alpha-galactosidase (EC 3.2.1.22)
   H2O + mannotriose (beta-1,4) ⇌ D-Galactose + Melibiose  (cytoplasm)
   Genes: LLKF_RS11350

7. xylose isomerase, EC 5.3.1.5
   D-glucose ⇌ D-Fructose  (cytoplasm)
   Genes: LLKF_RS08195

8. Hexokinase (D-Fructose:ATP), EC 2.7.1.1, 2.7.1.4
   ATP + D-Fructose → ADP + D-Fructose 6-phosphate + H+  (cytoplasm)